Pathway: Degradation of aromatic compounds - Streptomyces thermocarboxydus K155
KEGG pathway sthc01220
Organism: Streptomyces thermocarboxydus K155
The steps and any description are KEGG's general ones. This genome's genes are matched to them by orthology.
Only part of this genome's gene assignments is listed here.
Class: Pathway map

Microorganisms are known to be capable of degrading diverse chemical substances including man-made chemicals in the environment that are mostly aromatic compounds. This diagram illustrates combination patterns of reaction modules for biodegradation of aromatic compounds, consisting of three main types of ring dihydroxylation modules, followed by meta- or ortho-cleavage modules, together with an optional preprocessing module for converting methyl group to carboxyl group on the aromatic ring.

Reactions:
3,4-Dihydroxybenzoate => 3-Carboxy-cis,cis-muconate. 3,4-Dihydroxybenzoate + Oxygen <=> 3-Carboxy-cis,cis-muconate (R01631, EC 1.13.11.3). Catalysed by protocatechuate 3,4-dioxygenase, beta subunit: pcaH (AY578_29620).
